Folate Metabolism in Bacteroides fragilis YCH46
Subsystem of EMBL GEMs Bacteroides fragilis YCH46, a genome-scale metabolic model of Bacteroides fragilis YCH46. It holds 12 reactions and 11 genes.
The model file names no subsystems; reactions are grouped by the subsystem or pathway that their identifiers have in BiGG, VMH, KEGG or MetaCyc, so a group may be only a fragment of its pathway.

- 2-Amino-4-hydroxy-6-(erythro-1,2,3-trihydroxypropyl)dihydropteridine triphosphate + 3 H2O → Dihydroneopterin + 2 H+ + 3 Phosphate in the cytosol. Alkaline phosphatase  Dihydroneopterin (EC 3.1.3.1), encoded by YP_097763.1 or YP_099037.1.
- 2 H+ + 5forthf c → 5,10-Methenyltetrahydrofolate + Ammonium in the cytosol. Formimidoyltransferase cyclodeaminase reversible (EC 4.3.1.4), no gene assigned.
- H2O + 5,10-Methenyltetrahydrofolate ⇌ 10-Formyltetrahydrofolate + H+ in the cytosol. Methenyltetrahydrofolate cyclohydrolase (EC 3.5.4.9), encoded by YP_099483.1 or YP_100498.1 or YP_101421.1.
- 5,10-Methylenetetrahydrofolate + NADP+ ⇌ 5,10-Methenyltetrahydrofolate + NADPH in the cytosol. Methylenetetrahydrofolate dehydrogenase (NADP) (EC 1.5.1.5), encoded by YP_100498.1.
- H2O + 5,10-Methenyltetrahydrofolate → 5-Formyltetrahydrofolate + H+ in the cytosol. Tetrahydrofolate aminomethyltransferase (EC 2.1.2.10), encoded by YP_099485.1.
- 5-Formyltetrahydrofolate + ATP → ADP + 5,10-Methenyltetrahydrofolate + Phosphate in the cytosol. 5 formethyltetrahydrofolate cyclo ligase (EC 6.3.3.2), encoded by YP_098246.1.
- 5-Formyltetrahydrofolate + L-Glutamate + H+ → 5,6,7,8-Tetrahydrofolate + N-Formyl-L-glutamate in the cytosol. 5-Formyltetrahydrofolate (EC 2.1.2.5), encoded by YP_101423.1.
- ATP + Formate + 5,6,7,8-Tetrahydrofolate → 10-Formyltetrahydrofolate + ADP + Phosphate in the cytosol. Formate-tetrahydrofolate ligase (EC 6.3.4.3), encoded by YP_099483.1 or YP_100498.1.
- L-Glutamate + 5forthf c ⇌ H+ + 5,6,7,8-Tetrahydrofolate + N-Formimidoyl-L-glutamate in the cytosol. Formimidoyltransferase cyclodeaminase (EC 4.3.1.4), encoded by YP_101423.1.
- Glycine + NAD+ + 5,6,7,8-Tetrahydrofolate → CO2 + 5,10-Methylenetetrahydrofolate + NADH + Ammonium in the cytosol. Glycine Cleavage System (EC 2.1.2.10), encoded by YP_101635.1.
- 2 H+ + 5,10-Methylenetetrahydrofolate + NADPH → 5-Methyltetrahydrofolate + NADP+ in the cytosol. 5 10 methylenetetrahydrofolatereductase  NADPH (EC 1.5.1.20), encoded by YP_100824.1 or YP_101368.1.
- Glycolaldehyde + H2O + NAD+ → Glycolate + 2 H+ + NADH in the cytosol. Glycolaldehyde dehydrogenase (EC 1.2.1.21), no gene assigned.

Genes: YP_097763.1, YP_099037.1, YP_098246.1, YP_099483.1, YP_100498.1, YP_101423.1, YP_101635.1, YP_101421.1, YP_100824.1, YP_101368.1, YP_099485.1